Pathway: Sulfur cycle - Staphylococcus succinus
KEGG pathway ssuc01320
Organism: Staphylococcus succinus (Prokaryotes > Bacteria > Bacilli > Staphylococcus)
The steps and any description are KEGG's general ones. This genome's genes are matched to them by orthology.
Only part of this genome's gene assignments is listed here.
Class: Pathway map

Assimilatory sulfate reduction, sulfate => H2S (module M00176, complete in this genome):
1) Sulfate => Adenylyl sulfate. ATP + Sulfate <=> Diphosphate + Adenylyl sulfate (R00529, EC 2.7.7.4). Catalysed by sulfate adenylyltransferase: sat (ACSSAF_12625).
2) Adenylyl sulfate => 3'-Phosphoadenylyl sulfate. ATP + Adenylyl sulfate <=> ADP + 3'-Phosphoadenylyl sulfate (R00509, EC 2.7.1.25). Catalysed by adenylylsulfate kinase: cysC (ACSSAF_12620).
3) 3'-Phosphoadenylyl sulfate => Sulfite. Reaction R02021.
4) Sulfite => Hydrogen sulfide. Reaction R00858 or R00859.

Further reactions:
Hydrogen sulfide => L-Cysteine. O-Acetyl-L-serine + Hydrogen sulfide <=> L-Cysteine + Acetate (R00897, EC 2.5.1.47). Catalysed by cysteine synthase: cysK (ACSSAF_11830).

Modules complete in this genome:
Cysteine biosynthesis, serine => cysteine (M00021)
Assimilatory sulfate reduction, sulfate => H2S (M00176)
